Path2Models BMID000000142605: Butanoate metabolism
Organism: Helicobacter pylori Shi417
5 reactions and 9 genes.
The model assigns no subsystems; reactions are grouped by the KEGG pathway of their KEGG reaction, so a group may be only a fragment of its pathway. Arrows are two-way because the pipeline did not curate directions.

1. succinyl-CoA:acetoacetate CoA-transferase, EC 2.8.3.5
   acetoacetate + succinyl-CoA(5-) <-> acetoacetyl-CoA(4-) + succinate(2-)  (intracellular)
   Genes: HPSH417_03310

2. Acetyl-CoA:acetyl-CoA C-acetyltransferase, EC 2.3.1.16, 2.3.1.9
   CoA + acetoacetyl-CoA(4-) <-> 2 acetyl-CoA(4-)  (intracellular)
   Genes: HPSH417_03305

3. pyruvate:ferredoxin 2-oxidoreductase (CoA-acetylating), EC 1.2.7.-, 1.2.7.1
   H(+) + CO(2) + reduced ferredoxin + acetyl-CoA(4-) <-> CoA + oxidized ferredoxin + pyruvate  (intracellular)
   Genes: HPSH417_05235 or HPSH417_05240 or HPSH417_05245 or HPSH417_05250

4. Acetyl-CoA:formate C-acetyltransferase, EC 1.97.1.4, 2.3.1.54
   CoA + pyruvate <-> acetyl-CoA(4-) + formate  (intracellular)
   Genes: HPSH417_05235 or HPSH417_05240 or HPSH417_05245 or HPSH417_05250

5. Succinate:ubiquinone oxidoreductase, EC 1.3.5.1
   succinate(2-) + Ubiquinone <-> Ubiquinol + fumarate(2-)  (intracellular)
   Genes: HPSH417_00955 or HPSH417_00960 or HPSH417_00965

Genes: HPSH417_05235, HPSH417_05240, HPSH417_05245, HPSH417_05250, HPSH417_03305, HPSH417_03310, HPSH417_00955, HPSH417_00960, HPSH417_00965